# Cardiolipin Biosynthesis CL(i-12:0/a-21:0/i-19:0/i-14:0) (SMP0050655, PW051563)

Organism: Homo sapiens
Category: Disease

## Reactions and transport
1. NADH + Dihydroxyacetone phosphate + Hydrogen Ion => NAD + Glycerol 3-phosphate; catalyst: Glycerol-3-phosphate dehydrogenase [NAD(+)], cytoplasmic (GPD1)
2. Isododecanoyl-CoA + Glycerol 3-phosphate => Coenzyme A + LPA(i-12:0/0:0); catalyst: Glycerol-3-phosphate acyltransferase 1, mitochondrial (GPAM)
3. LPA(i-12:0/0:0) + Anteisoheneicosanoyl-CoA => Coenzyme A + PA(i-12:0/a-21:0); catalyst: 1-acyl-sn-glycerol-3-phosphate acyltransferase epsilon (AGPAT5)
4. Cytidine triphosphate + PA(i-12:0/a-21:0) => CDP-DG(i-12:0/a-21:0) + Pyrophosphate; catalyst: Phosphatidate cytidylyltransferase 2 (CDS2); EC 2.7.7.41
5. CDP-DG(i-12:0/a-21:0) + Glycerol 3-phosphate => Cytidine monophosphate + PGP(i-12:0/a-21:0); catalyst: CDP-diacylglycerol--glycerol-3-phosphate 3-phosphatidyltransferase, mitochondrial (PGS1); EC 2.7.8.5
6. Water + PGP(i-12:0/a-21:0) => Phosphate + PG(i-12:0/a-21:0); catalyst: Phosphatidylglycerophosphatase and protein-tyrosine phosphatase 1 (PTPMT1)
7. CDP-DG(i-19:0/i-14:0) + PG(i-12:0/a-21:0) => Cytidine monophosphate + CL(i-12:0/a-21:0/i-19:0/i-14:0); catalyst: Cardiolipin synthase (CRLS1)

## Linked pathways
Glycolysis via Dihydroxyacetone phosphate

## Proteins
Phosphatidate cytidylyltransferase 2 (CDS2, O95674); Cardiolipin synthase (CRLS1, Q9UJA2); CDP-diacylglycerol--glycerol-3-phosphate 3-phosphatidyltransferase, mitochondrial (PGS1, Q32NB8); Glycerol-3-phosphate acyltransferase 1, mitochondrial (GPAM, Q9HCL2); Glycerol-3-phosphate dehydrogenase [NAD(+)], cytoplasmic (GPD1, P21695); Phosphatidylglycerophosphatase and protein-tyrosine phosphatase 1 (PTPMT1, Q8WUK0); 1-acyl-sn-glycerol-3-phosphate acyltransferase epsilon (AGPAT5, Q9NUQ2)

## Metabolites
Anteisoheneicosanoyl-CoA; CDP-DG(i-12:0/a-21:0); CDP-DG(i-19:0/i-14:0); CL(i-12:0/a-21:0/i-19:0/i-14:0); Coenzyme A; Cytidine monophosphate; Cytidine triphosphate; Dihydroxyacetone phosphate; Glycerol 3-phosphate; Hydrogen Ion; Isododecanoyl-CoA; LPA(i-12:0/0:0); NAD; NADH; PA(i-12:0/a-21:0); PG(i-12:0/a-21:0); PGP(i-12:0/a-21:0); Phosphate; Pyrophosphate; Water

## Summary
Cardiolipin (CL) is an important component of the inner mitochondrial membrane where it constitutes about 20% of the total lipid composition. It is essential for the optimal function of numerous enzymes that are involved in mitochondrial energy metabolism. (Wikipedia) Cardiolipin biosynthesis occurs mainly in the mitochondria, but there also exists an alternative synthesis route for CDP-diacylglycerol that takes place in the endoplasmic reticulum. This second route may supplement this pathway. All membrane-localized enzymes are coloured dark green in the image. First, dihydroxyacetone phosphate (or glycerone phosphate) from glycolysis is used by the cytosolic enzyme glycerol-3-phosphate dehydrogenase [NAD(+)] to synthesize sn-glycerol 3-phosphate. Second, the mitochondrial outer membrane enzyme glycerol-3-phosphate acyltransferase esterifies an acyl-group to the sn-1 position of sn-glycerol 3-phosphate to form 1-acyl-sn-glycerol 3-phosphate (lysophosphatidic acid or LPA). Third, the enzyme 1-acyl-sn-glycerol-3-phosphate acyltransferase converts LPA into phosphatidic acid (PA or 1,2-diacyl-sn-glycerol 3-phosphate) by esterifying an acyl-group to the sn-2 position of the glycerol backbone. PA is then transferred to the inner mitochondrial membrane to continue cardiolipin synthesis. Fourth, magnesium-dependent phosphatidate cytidylyltransferase catalyzes the conversion of PA into CDP-diacylglycerol. Fifth, CDP-diacylglycerol--glycerol-3-phosphate 3-phosphatidyltransferase synthesizes phosphatidylglycerophosphate (PGP). Sixth, phosphatidylglycerophosphatase and protein-tyrosine phosphatase dephosphorylates PGP to form phosphatidylglycerol (PG). Last, cardiolipin synthase catalyzes the synthesis of cardiolipin by transferring a phosphatidyl group from a second CDP-diacylglycerol to PG. It requires a divalent metal cation cofactor. Newly synthesized cardiolipins undergo remodeling, a process carried out by the enzyme tafazzin. A mutated tafazzin gene disrupts this post-synthetic remodeling and causes Barth syndrome (BTHS), an X-linked human disease (PMID: 16973164). BTHS patients seem to lack acyl specificity and consequently, many potential cardiolipin species can exist (PMID: 16226238).

## References
PMID 16678169, PMID 21173190, PMID 22409430, PMID 18238778, PMID 16460752, PMID 24549054, PMID 7772607, PMID 14702039, PMID 17974005